Pyruvate metabolism in Helicobacter pylori (strain 35A)
Subsystem of Path2Models BMID000000142135, a genome-scale metabolic model of Helicobacter pylori (strain 35A). It holds 20 reactions and 23 genes.
The model assigns no subsystems; reactions are grouped by the KEGG pathway of their KEGG reaction, so a group may be only a fragment of its pathway. Arrows are two-way because the pipeline did not curate directions.

- CoA + acetoacetyl-CoA(4-) <=> 2 acetyl-CoA(4-) in the intracellular. Acetyl-CoA:acetyl-CoA C-acetyltransferase (EC 2.3.1.16, 2.3.1.9), encoded by HMPREF4655_20912.
- H(+) + CO(2) + reduced ferredoxin + acetyl-CoA(4-) <=> CoA + oxidized ferredoxin + pyruvate in the intracellular. pyruvate:ferredoxin 2-oxidoreductase (CoA-acetylating) (EC 1.2.7.-, 1.2.7.1), encoded by HMPREF4655_21297 or HMPREF4655_21298 or HMPREF4655_21299 or HMPREF4655_21300.
- H2O + pyruvate + ATP <=> 2 H(+) + AMP + phosphoenolpyruvate + phosphate in the intracellular. ATP:pyruvate,water phosphotransferase (EC 2.7.9.2), encoded by HMPREF4655_20335.
- pyruvate + ATP <=> H(+) + ADP + phosphoenolpyruvate in the intracellular. ATP:pyruvate 2-O-phosphotransferase (EC 2.7.1.40), encoded by HMPREF4655_20438 or HMPREF4655_20335.
- pyruvate + ribonucleoside triphosphate <=> ribonucleoside diphosphate + phosphoenolpyruvate in the intracellular. NTP:pyruvate O2-phosphotransferase (EC 2.7.1.40), encoded by HMPREF4655_20335.
- CoA + pyruvate <=> acetyl-CoA(4-) + formate in the intracellular. Acetyl-CoA:formate C-acetyltransferase (EC 1.97.1.4, 2.3.1.54), encoded by HMPREF4655_21297 or HMPREF4655_21298 or HMPREF4655_21299 or HMPREF4655_21300.
- CoA + acetyl phosphate(2-) <=> acetyl-CoA(4-) + phosphate in the intracellular. acetyl-CoA:phosphate acetyltransferase (EC 2.3.1.8), encoded by HMPREF4655_21138.
- H(+) + AMP + acetyl-CoA(4-) <=> CoA + acetyl AMP in the intracellular. acetyl adenylate:CoA acetyltransferase (EC 6.2.1.1), encoded by HMPREF4655_20646.
- H(+) + acetate + ATP <=> diphosphate(3-) + acetyl AMP in the intracellular. ATP:acetate adenylyltransferase (EC 6.2.1.1), encoded by HMPREF4655_20646.
- acetyl phosphate(2-) + phosphate <=> diphosphate(3-) + acetate in the intracellular. diphosphate:acetate phosphotransferase (EC 2.7.2.12), encoded by HMPREF4655_21137.
- acetyl phosphate(2-) + ADP <=> acetate + ATP in the intracellular. ATP:acetate phosphotransferase (EC 2.7.2.1, 2.7.2.15), encoded by HMPREF4655_21137.
- CoA + acetate + ATP <=> acetyl-CoA(4-) + ADP + phosphate in the intracellular. Acetate:CoA ligase (ADP-forming) (EC 6.2.1.13), encoded by HMPREF4655_20646.
- H(+) + malonyl-CoA(5-) + ADP + phosphate <=> acetyl-CoA(4-) + ATP + bicarbonate in the intracellular. Acetyl-CoA:carbon-dioxide ligase (ADP-forming) (EC 6.4.1.2), encoded by HMPREF4655_21043 or HMPREF4655_21183 or HMPREF4655_21274 or HMPREF4655_21275.
- dihydrolipoylprotein + acetyl-CoA(4-) <=> CoA + [Dihydrolipoyllysine-residue acetyltransferase] S-acetyldihydrolipoyllysine in the intracellular. acetyl-CoA:enzyme N6-(dihydrolipoyl)lysine S-acetyltransferase (EC 2.3.1.12), encoded by HMPREF4655_21297 or HMPREF4655_21298 or HMPREF4655_21299 or HMPREF4655_21300.
- H(+) + [Dihydrolipoyllysine-residue acetyltransferase] S-acetyldihydrolipoyllysine + Thiamine diphosphate <=> 2-Hydroxyethyl-ThPP + Enzyme N6-(lipoyl)lysine in the intracellular. R03270 (EC 1.2.4.1), encoded by HMPREF4655_21297 or HMPREF4655_21298 or HMPREF4655_21299 or HMPREF4655_21300.
- H(+) + H(+) + pyruvate + Thiamine diphosphate <=> CO(2) + 2-Hydroxyethyl-ThPP in the intracellular. pyruvate:thiamin diphosphate acetaldehydetransferase (decarboxylating) (EC 1.2.4.1, 2.2.1.6, 4.1.1.1), encoded by HMPREF4655_21297 or HMPREF4655_21298 or HMPREF4655_21299 or HMPREF4655_21300.
- H(+) + NADH(2-) + Enzyme N6-(lipoyl)lysine <=> dihydrolipoylprotein + NAD(+) in the intracellular. enzyme N6-(dihydrolipoyl)lysine:NAD+ oxidoreductase (EC 1.8.1.4), encoded by HMPREF4655_21009 or HMPREF4655_21010 or HMPREF4655_21011 or HMPREF4655_21012 or HMPREF4655_21297 or HMPREF4655_21298 or HMPREF4655_21299 or HMPREF4655_21300.
- succinate(2-) + Ubiquinone <=> Ubiquinol + fumarate(2-) in the intracellular. Succinate:ubiquinone oxidoreductase (EC 1.3.5.1), encoded by HMPREF4655_20431 or HMPREF4655_20432 or HMPREF4655_20433.
- H2O + fumarate(2-) <=> (S)-malate in the intracellular. (S)-malate hydro-lyase (fumarate-forming) (EC 4.2.1.2), encoded by HMPREF4655_21515.
- H(+) + FAD + (S)-malate <=> H(+) + FADH2 + oxaloacetate in the intracellular. (S)-Malate:(acceptor) oxidoreductase (EC 1.1.5.4, 1.1.99.16), encoded by HMPREF4655_20315.